AGORA2 Klebsiella pneumoniae subsp pneumoniae KPNIH12: N-glycan degradation
Organism: Klebsiella pneumoniae subsp pneumoniae KPNIH12
10 reactions and 15 genes.
Reactions are grouped by the subsystem they have in other AGORA2 strains.

reaction | equation | compartment | EC | gene rule | PMID
AFFH: alpha-L-fucoside fucohydrolase | alpha-L-Fucoside + H2O <=> L-fucose + alcohol | cytoplasm | - | WP_002888696.1 | -
ANANBGANANT: CMP-N-acetylneuraminate:alpha-N-acetylneuraminyl-2,3-beta-D-galactoside alpha-2,8-N-acetylneuraminyltransferase | CMP-N-acetyl-beta-neuraminate(2-) + alpha-N-acetylneuraminosyl-(2->3)-beta-D-galactosyl-(1->4)-beta-D-glucosylceramide(1-) <=> CMP + GD3 + H+ | cytoplasm | - | KPNIH12_RS23465 or WP_004151341.1 | -
ANANGAANT: CMP-N-acetylneuraminate:alpha-N-acetylneuraminyl-2,3-beta-D-galactoside alpha-2,8-N-acetylneuraminyltransferase | alpha-N-Acetylneuraminyl-2,3-beta-D-galactosyl-R + CMP-N-acetyl-beta-neuraminate(2-) <=> alpha-N-Acetylneuraminyl-2,8-alpha-N-acetylneuraminyl-2,3-beta-D- galactosyl-R + CMP + H+ | cytoplasm | - | KPNIH12_RS23465 or WP_004151341.1 | -
ANH: Acylneuraminyl hydrolase | N-acetylneuraminate + GT1b <=> GQ1 + H2O | cytoplasm | - | WP_002912825.1 or WP_004151964.1 or KPNIH12_RS21435 or KPNIH12_RS20545 | -
ANMNLH: Acylneuraminyl hydrolase | N-acetylneuraminate + D-galactosyl-N-acylsphingosine + H+ <=> N-Acetylneuraminyl-Galactosylceramide + H2O | cytoplasm | - | KPNIH12_RS20545 or WP_004151964.1 or WP_002912825.1 or KPNIH12_RS21435 | -
BDMMH: beta-D-mannoside mannohydrolase | beta-D-Mannoside + H2O <=> D-Mannose + ROH | cytoplasm | - | KPNIH12_RS0128920 | -
DGGH: D-Glucoside glucohydrolase | D-Glucoside + H2O <=> D-glucose + ROH | cytoplasm | 3.2.1.20, 3.2.1.22 | KPNIH12_RS0128920 | -
BGALPPH: beta-L-galactose-1-phosphate phosphohydrolase | D-galactopyranose 1-phosphate + H2O <=> L-Galactose + phosphate | cytoplasm | - | WP_002911505.1 | -
GAGDGGCGH: D-Galactosyl-N-acetyl-D-galactosaminyl-(N-acetylneuraminyl)-D- galactosyl-D-glucosylceramide galactohydrolase | ganglioside GM1 + H2O <=> N-Acetyl-D-galactosaminyl-1,4-beta-N-acetylneuraminyl-2,3-alpha-D- galactosyl-1,4-beta-D-glucosylceramide + D-Galactose | cytoplasm | - | KPNIH12_RS04010 or KPNIH12_RS14555 or WP_002892001.1 or KPNIH12_RS23750 | -
GALGGT: UDP-alpha-D-galactose:D-galactosyl-(1->4)-beta-D-glucosyl-R 3-beta-galactosyltransferase | D-Galactosyl-1,4-beta-D-glucosyl-R + UDP-D-galactose(2-) <=> D-Galactosyl-1,3-beta-D-galactosyl-1,4-beta-D-glucosyl-R + H+ + UDP | cytoplasm | - | WP_002889374.1 or KPNIH12_RS08565 | -